Metabolic pathways - Venatoribacter cucullus (part 1 of 7)
KEGG pathway vcw01100
Organism: Venatoribacter cucullus (Prokaryotes > Bacteria > other Gammaproteobacteria > Venatoribacter)
Genes are placed on KEGG's reference pathway by orthology. The organism may not use every step.
Class: Pathway map

Fatty acid biosynthesis, elongation (module M00083, complete in this genome):
1) Acetyl-[acyl-carrier protein] + Malonyl-[acyl-carrier protein] <=> Acetoacetyl-[acp]. Acetyl-[acyl-carrier protein] + Malonyl-[acyl-carrier protein] <=> Acetoacetyl-[acp] + CO2 + Acyl-carrier protein (R04355, EC 2.3.1.179, 2.3.1.41). Catalysed by 3-oxoacyl-[acyl-carrier-protein] synthase I: fabB (GJQ55_05875); 3-oxoacyl-[acyl-carrier-protein] synthase II: fabF (GJQ55_06635).
2) Acetoacetyl-[acp] <=> (3R)-3-Hydroxybutanoyl-[acyl-carrier protein]. (3R)-3-Hydroxybutanoyl-[acyl-carrier protein] + NADP+ <=> Acetoacetyl-[acp] + NADPH + H+ (R04533, EC 1.1.1.100). Catalysed by 3-oxoacyl-[acyl-carrier protein] reductase: GJQ55_03360, fabG (GJQ55_06625), GJQ55_08600.
3) (3R)-3-Hydroxybutanoyl-[acyl-carrier protein] <=> But-2-enoyl-[acyl-carrier protein]. (3R)-3-Hydroxybutanoyl-[acyl-carrier protein] <=> But-2-enoyl-[acyl-carrier protein] + H2O (R04428, EC 4.2.1.59). Catalysed by 3-hydroxyacyl-[acyl-carrier protein] dehydratase / trans-2-decenoyl-[acyl-carrier protein] isomerase: fabA (GJQ55_03225); 3-hydroxyacyl-[acyl-carrier-protein] dehydratase: fabZ (GJQ55_09230).
4) But-2-enoyl-[acyl-carrier protein] <=> Butyryl-[acp]. Butyryl-[acp] + NAD+ <=> But-2-enoyl-[acyl-carrier protein] + NADH + H+ (R04429, EC 1.3.1.9). Catalysed by enoyl-[acyl-carrier protein] reductase I: GJQ55_06225; enoyl-[acyl-carrier protein] reductase II: GJQ55_01460. Alternatively: Butyryl-[acp] + NADP+ <=> But-2-enoyl-[acyl-carrier protein] + NADPH + H+ (R04430, EC 1.3.1.10). Catalysed by enoyl-[acyl-carrier protein] reductase I: GJQ55_06225.
5) Butyryl-[acp] + Malonyl-[acyl-carrier protein] <=> 3-Oxohexanoyl-[acp]. Butyryl-[acp] + Malonyl-[acyl-carrier protein] <=> 3-Oxohexanoyl-[acp] + CO2 + Acyl-carrier protein (R04952, EC 2.3.1.179, 2.3.1.41). Catalysed by 3-oxoacyl-[acyl-carrier-protein] synthase I: fabB; 3-oxoacyl-[acyl-carrier-protein] synthase II: fabF.
6) 3-Oxohexanoyl-[acp] <=> (3R)-3-Hydroxyhexanoyl-[acyl-carrier protein]. (3R)-3-Hydroxyhexanoyl-[acyl-carrier protein] + NADP+ <=> 3-Oxohexanoyl-[acp] + NADPH + H+ (R04953, EC 1.1.1.100). Catalysed by 3-oxoacyl-[acyl-carrier protein] reductase: GJQ55_03360, fabG, GJQ55_08600.
7) (3R)-3-Hydroxyhexanoyl-[acyl-carrier protein] <=> trans-Hex-2-enoyl-[acp]. (3R)-3-Hydroxyhexanoyl-[acyl-carrier protein] <=> trans-Hex-2-enoyl-[acp] + H2O (R04954, EC 4.2.1.59). Catalysed by 3-hydroxyacyl-[acyl-carrier protein] dehydratase / trans-2-decenoyl-[acyl-carrier protein] isomerase: fabA; 3-hydroxyacyl-[acyl-carrier-protein] dehydratase: fabZ.
8) trans-Hex-2-enoyl-[acp] <=> Hexanoyl-[acp]. Hexanoyl-[acp] + NAD+ <=> trans-Hex-2-enoyl-[acp] + NADH + H+ (R04955, EC 1.3.1.9). Catalysed by enoyl-[acyl-carrier protein] reductase I: GJQ55_06225; enoyl-[acyl-carrier protein] reductase II: GJQ55_01460. Alternatively: Hexanoyl-[acp] + NADP+ <=> trans-Hex-2-enoyl-[acp] + NADPH + H+ (R04956, EC 1.3.1.10). Catalysed by enoyl-[acyl-carrier protein] reductase I: GJQ55_06225.
9) Hexanoyl-[acp] + Malonyl-[acyl-carrier protein] <=> 3-Oxooctanoyl-[acp]. Hexanoyl-[acp] + Malonyl-[acyl-carrier protein] <=> 3-Oxooctanoyl-[acp] + CO2 + Acyl-carrier protein (R04957, EC 2.3.1.179, 2.3.1.41). Catalysed by 3-oxoacyl-[acyl-carrier-protein] synthase I: fabB; 3-oxoacyl-[acyl-carrier-protein] synthase II: fabF.
10) 3-Oxooctanoyl-[acp] <=> (3R)-3-Hydroxyoctanoyl-[acyl-carrier protein]. (3R)-3-Hydroxyoctanoyl-[acyl-carrier protein] + NADP+ <=> 3-Oxooctanoyl-[acp] + NADPH + H+ (R04536, EC 1.1.1.100). Catalysed by 3-oxoacyl-[acyl-carrier protein] reductase: GJQ55_03360, fabG, GJQ55_08600.
11) (3R)-3-Hydroxyoctanoyl-[acyl-carrier protein] <=> trans-Oct-2-enoyl-[acp]. (3R)-3-Hydroxyoctanoyl-[acyl-carrier protein] <=> trans-Oct-2-enoyl-[acp] + H2O (R04537, EC 4.2.1.59). Catalysed by 3-hydroxyacyl-[acyl-carrier protein] dehydratase / trans-2-decenoyl-[acyl-carrier protein] isomerase: fabA; 3-hydroxyacyl-[acyl-carrier-protein] dehydratase: fabZ.
12) trans-Oct-2-enoyl-[acp] <=> Octanoyl-[acp]. Octanoyl-[acp] + NAD+ <=> trans-Oct-2-enoyl-[acp] + NADH + H+ (R04958, EC 1.3.1.9). Catalysed by enoyl-[acyl-carrier protein] reductase I: GJQ55_06225; enoyl-[acyl-carrier protein] reductase II: GJQ55_01460. Alternatively: Octanoyl-[acp] + NADP+ <=> trans-Oct-2-enoyl-[acp] + NADPH + H+ (R04959, EC 1.3.1.10). Catalysed by enoyl-[acyl-carrier protein] reductase I: GJQ55_06225.
13) Octanoyl-[acp] + Malonyl-[acyl-carrier protein] <=> 3-Oxodecanoyl-[acp]. Octanoyl-[acp] + Malonyl-[acyl-carrier protein] <=> 3-Oxodecanoyl-[acp] + CO2 + Acyl-carrier protein (R04960, EC 2.3.1.179, 2.3.1.41). Catalysed by 3-oxoacyl-[acyl-carrier-protein] synthase I: fabB; 3-oxoacyl-[acyl-carrier-protein] synthase II: fabF.
14) 3-Oxodecanoyl-[acp] <=> (3R)-3-Hydroxydecanoyl-[acyl-carrier protein]. (3R)-3-Hydroxydecanoyl-[acyl-carrier protein] + NADP+ <=> 3-Oxodecanoyl-[acp] + NADPH (R04534, EC 1.1.1.100). Catalysed by 3-oxoacyl-[acyl-carrier protein] reductase: GJQ55_03360, fabG, GJQ55_08600.
15) (3R)-3-Hydroxydecanoyl-[acyl-carrier protein] <=> trans-Dec-2-enoyl-[acp]. (3R)-3-Hydroxydecanoyl-[acyl-carrier protein] <=> trans-Dec-2-enoyl-[acp] + H2O (R04535, EC 4.2.1.59). Catalysed by 3-hydroxyacyl-[acyl-carrier protein] dehydratase / trans-2-decenoyl-[acyl-carrier protein] isomerase: fabA; 3-hydroxyacyl-[acyl-carrier-protein] dehydratase: fabZ.
16) trans-Dec-2-enoyl-[acp] <=> Decanoyl-[acp]. Decanoyl-[acp] + NAD+ <=> trans-Dec-2-enoyl-[acp] + NADH + H+ (R04961, EC 1.3.1.9). Catalysed by enoyl-[acyl-carrier protein] reductase I: GJQ55_06225; enoyl-[acyl-carrier protein] reductase II: GJQ55_01460. Alternatively: Decanoyl-[acp] + NADP+ <=> trans-Dec-2-enoyl-[acp] + NADPH + H+ (R04962, EC 1.3.1.10). Catalysed by enoyl-[acyl-carrier protein] reductase I: GJQ55_06225.
17) Decanoyl-[acp] + Malonyl-[acyl-carrier protein] <=> 3-Oxododecanoyl-[acp]. Decanoyl-[acp] + Malonyl-[acyl-carrier protein] <=> 3-Oxododecanoyl-[acp] + CO2 + Acyl-carrier protein (R04963, EC 2.3.1.179, 2.3.1.41). Catalysed by 3-oxoacyl-[acyl-carrier-protein] synthase I: fabB; 3-oxoacyl-[acyl-carrier-protein] synthase II: fabF.
18) 3-Oxododecanoyl-[acp] <=> (3R)-3-Hydroxydodecanoyl-[acyl-carrier protein]. (3R)-3-Hydroxydodecanoyl-[acyl-carrier protein] + NADP+ <=> 3-Oxododecanoyl-[acp] + NADPH + H+ (R04964, EC 1.1.1.100). Catalysed by 3-oxoacyl-[acyl-carrier protein] reductase: GJQ55_03360, fabG, GJQ55_08600.
19) (3R)-3-Hydroxydodecanoyl-[acyl-carrier protein] <=> trans-Dodec-2-enoyl-[acp]. (3R)-3-Hydroxydodecanoyl-[acyl-carrier protein] <=> trans-Dodec-2-enoyl-[acp] + H2O (R04965, EC 4.2.1.59). Catalysed by 3-hydroxyacyl-[acyl-carrier protein] dehydratase / trans-2-decenoyl-[acyl-carrier protein] isomerase: fabA; 3-hydroxyacyl-[acyl-carrier-protein] dehydratase: fabZ.
20) trans-Dodec-2-enoyl-[acp] <=> Dodecanoyl-[acyl-carrier protein]. Dodecanoyl-[acyl-carrier protein] + NAD+ <=> trans-Dodec-2-enoyl-[acp] + NADH + H+ (R04724, EC 1.3.1.9). Catalysed by enoyl-[acyl-carrier protein] reductase I: GJQ55_06225; enoyl-[acyl-carrier protein] reductase II: GJQ55_01460. Alternatively: Dodecanoyl-[acyl-carrier protein] + NADP+ <=> trans-Dodec-2-enoyl-[acp] + NADPH + H+ (R04725, EC 1.3.1.10). Catalysed by enoyl-[acyl-carrier protein] reductase I: GJQ55_06225.
21) Dodecanoyl-[acyl-carrier protein] + Malonyl-[acyl-carrier protein] <=> 3-Oxotetradecanoyl-[acp]. Dodecanoyl-[acyl-carrier protein] + Malonyl-[acyl-carrier protein] <=> 3-Oxotetradecanoyl-[acp] + CO2 + Acyl-carrier protein (R04726, EC 2.3.1.179, 2.3.1.41). Catalysed by 3-oxoacyl-[acyl-carrier-protein] synthase I: fabB; 3-oxoacyl-[acyl-carrier-protein] synthase II: fabF.
22) 3-Oxotetradecanoyl-[acp] <=> (3R)-3-Hydroxytetradecanoyl-[acyl-carrier protein]. (3R)-3-Hydroxytetradecanoyl-[acyl-carrier protein] + NADP+ <=> 3-Oxotetradecanoyl-[acp] + NADPH + H+ (R04566, EC 1.1.1.100). Catalysed by 3-oxoacyl-[acyl-carrier protein] reductase: GJQ55_03360, fabG, GJQ55_08600.
23) (3R)-3-Hydroxytetradecanoyl-[acyl-carrier protein] <=> trans-Tetradec-2-enoyl-[acp]. (3R)-3-Hydroxytetradecanoyl-[acyl-carrier protein] <=> trans-Tetradec-2-enoyl-[acp] + H2O (R04568, EC 4.2.1.59). Catalysed by 3-hydroxyacyl-[acyl-carrier protein] dehydratase / trans-2-decenoyl-[acyl-carrier protein] isomerase: fabA; 3-hydroxyacyl-[acyl-carrier-protein] dehydratase: fabZ.
24) trans-Tetradec-2-enoyl-[acp] <=> Tetradecanoyl-[acp]. Tetradecanoyl-[acp] + NAD+ <=> trans-Tetradec-2-enoyl-[acp] + NADH + H+ (R04966, EC 1.3.1.9). Catalysed by enoyl-[acyl-carrier protein] reductase I: GJQ55_06225; enoyl-[acyl-carrier protein] reductase II: GJQ55_01460. Alternatively: Tetradecanoyl-[acp] + NADP+ <=> trans-Tetradec-2-enoyl-[acp] + NADPH + H+ (R04967, EC 1.3.1.10). Catalysed by enoyl-[acyl-carrier protein] reductase I: GJQ55_06225.
25) Tetradecanoyl-[acp] + Malonyl-[acyl-carrier protein] <=> 3-Oxohexadecanoyl-[acp]. Tetradecanoyl-[acp] + Malonyl-[acyl-carrier protein] <=> 3-Oxohexadecanoyl-[acp] + CO2 + Acyl-carrier protein (R04968, EC 2.3.1.179, 2.3.1.41). Catalysed by 3-oxoacyl-[acyl-carrier-protein] synthase I: fabB; 3-oxoacyl-[acyl-carrier-protein] synthase II: fabF.
26) 3-Oxohexadecanoyl-[acp] <=> (3R)-3-Hydroxypalmitoyl-[acyl-carrier protein]. (3R)-3-Hydroxypalmitoyl-[acyl-carrier protein] + NADP+ <=> 3-Oxohexadecanoyl-[acp] + NADPH + H+ (R04543, EC 1.1.1.100). Catalysed by 3-oxoacyl-[acyl-carrier protein] reductase: GJQ55_03360, fabG, GJQ55_08600.
27) (3R)-3-Hydroxypalmitoyl-[acyl-carrier protein] <=> trans-Hexadec-2-enoyl-[acp]. (3R)-3-Hydroxypalmitoyl-[acyl-carrier protein] <=> trans-Hexadec-2-enoyl-[acp] + H2O (R04544, EC 4.2.1.59). Catalysed by 3-hydroxyacyl-[acyl-carrier protein] dehydratase / trans-2-decenoyl-[acyl-carrier protein] isomerase: fabA; 3-hydroxyacyl-[acyl-carrier-protein] dehydratase: fabZ.
28) trans-Hexadec-2-enoyl-[acp] <=> Hexadecanoyl-[acp]. Hexadecanoyl-[acp] + NAD+ <=> trans-Hexadec-2-enoyl-[acp] + NADH + H+ (R04969, EC 1.3.1.9). Catalysed by enoyl-[acyl-carrier protein] reductase I: GJQ55_06225; enoyl-[acyl-carrier protein] reductase II: GJQ55_01460. Alternatively: Hexadecanoyl-[acp] + NADP+ <=> trans-Hexadec-2-enoyl-[acp] + NADPH + H+ (R04970, EC 1.3.1.10). Catalysed by enoyl-[acyl-carrier protein] reductase I: GJQ55_06225.

beta-Oxidation (module M00087, complete in this genome):
1) Palmitoyl-CoA <=> trans-Hexadec-2-enoyl-CoA. Palmitoyl-CoA + FAD <=> trans-Hexadec-2-enoyl-CoA + FADH2 (R01279, EC 1.3.8.7, 1.3.8.8). Catalysed by acyl-CoA dehydrogenase: GJQ55_05355, GJQ55_12410; long-chain-acyl-CoA dehydrogenase: GJQ55_03370.
2) trans-Hexadec-2-enoyl-CoA <=> (S)-3-Hydroxyhexadecanoyl-CoA. (S)-3-Hydroxyhexadecanoyl-CoA <=> trans-Hexadec-2-enoyl-CoA + H2O (R04738, EC 4.2.1.17). Catalysed by 3-hydroxyacyl-CoA dehydrogenase / enoyl-CoA hydratase / 3-hydroxybutyryl-CoA epimerase: GJQ55_03380; 3-hydroxyacyl-CoA dehydrogenase / enoyl-CoA hydratase / 3-hydroxybutyryl-CoA epimerase / enoyl-CoA isomerase: fadB (GJQ55_08775).
3) (S)-3-Hydroxyhexadecanoyl-CoA <=> 3-Oxopalmitoyl-CoA. (S)-3-Hydroxyhexadecanoyl-CoA + NAD+ <=> 3-Oxopalmitoyl-CoA + NADH + H+ (R04737, EC 1.1.1.35). Catalysed by 3-hydroxyacyl-CoA dehydrogenase / enoyl-CoA hydratase / 3-hydroxybutyryl-CoA epimerase: GJQ55_03380; 3-hydroxyacyl-CoA dehydrogenase / enoyl-CoA hydratase / 3-hydroxybutyryl-CoA epimerase / enoyl-CoA isomerase: fadB.
4) 3-Oxopalmitoyl-CoA <=> Tetradecanoyl-CoA + Acetyl-CoA. Tetradecanoyl-CoA + Acetyl-CoA <=> CoA + 3-Oxopalmitoyl-CoA (R03991, EC 2.3.1.16). Catalysed by acetyl-CoA acyltransferase: fadA (GJQ55_08770).
5) Tetradecanoyl-CoA <=> trans-Tetradec-2-enoyl-CoA. Tetradecanoyl-CoA + FAD <=> trans-Tetradec-2-enoyl-CoA + FADH2 (R03990, EC 1.3.8.7, 1.3.8.8). Catalysed by acyl-CoA dehydrogenase: GJQ55_05355, GJQ55_12410; long-chain-acyl-CoA dehydrogenase: GJQ55_03370.
6) trans-Tetradec-2-enoyl-CoA <=> (S)-3-Hydroxytetradecanoyl-CoA. (S)-3-Hydroxytetradecanoyl-CoA <=> trans-Tetradec-2-enoyl-CoA + H2O (R04740, EC 4.2.1.17). Catalysed by 3-hydroxyacyl-CoA dehydrogenase / enoyl-CoA hydratase / 3-hydroxybutyryl-CoA epimerase: GJQ55_03380; 3-hydroxyacyl-CoA dehydrogenase / enoyl-CoA hydratase / 3-hydroxybutyryl-CoA epimerase / enoyl-CoA isomerase: fadB.
7) (S)-3-Hydroxytetradecanoyl-CoA <=> 3-Oxotetradecanoyl-CoA. (S)-3-Hydroxytetradecanoyl-CoA + NAD+ <=> 3-Oxotetradecanoyl-CoA + NADH (R04739, EC 1.1.1.35). Catalysed by 3-hydroxyacyl-CoA dehydrogenase / enoyl-CoA hydratase / 3-hydroxybutyryl-CoA epimerase: GJQ55_03380; 3-hydroxyacyl-CoA dehydrogenase / enoyl-CoA hydratase / 3-hydroxybutyryl-CoA epimerase / enoyl-CoA isomerase: fadB.
8) 3-Oxotetradecanoyl-CoA <=> Lauroyl-CoA + Acetyl-CoA. Lauroyl-CoA + Acetyl-CoA <=> CoA + 3-Oxotetradecanoyl-CoA (R03858, EC 2.3.1.16). Catalysed by acetyl-CoA acyltransferase: fadA.
9) Lauroyl-CoA <=> 2-trans-Dodecenoyl-CoA. Lauroyl-CoA + FAD <=> 2-trans-Dodecenoyl-CoA + FADH2 (R03857, EC 1.3.8.7, 1.3.8.8). Catalysed by acyl-CoA dehydrogenase: GJQ55_05355, GJQ55_12410; long-chain-acyl-CoA dehydrogenase: GJQ55_03370.
10) 2-trans-Dodecenoyl-CoA <=> (S)-3-Hydroxydodecanoyl-CoA. (S)-3-Hydroxydodecanoyl-CoA <=> 2-trans-Dodecenoyl-CoA + H2O (R04170, EC 4.2.1.17). Catalysed by 3-hydroxyacyl-CoA dehydrogenase / enoyl-CoA hydratase / 3-hydroxybutyryl-CoA epimerase: GJQ55_03380; 3-hydroxyacyl-CoA dehydrogenase / enoyl-CoA hydratase / 3-hydroxybutyryl-CoA epimerase / enoyl-CoA isomerase: fadB.
11) (S)-3-Hydroxydodecanoyl-CoA <=> 3-Oxododecanoyl-CoA. (S)-3-Hydroxydodecanoyl-CoA + NAD+ <=> 3-Oxododecanoyl-CoA + NADH + H+ (R04741, EC 1.1.1.35). Catalysed by 3-hydroxyacyl-CoA dehydrogenase / enoyl-CoA hydratase / 3-hydroxybutyryl-CoA epimerase: GJQ55_03380; 3-hydroxyacyl-CoA dehydrogenase / enoyl-CoA hydratase / 3-hydroxybutyryl-CoA epimerase / enoyl-CoA isomerase: fadB.
12) 3-Oxododecanoyl-CoA <=> Decanoyl-CoA + Acetyl-CoA. Decanoyl-CoA + Acetyl-CoA <=> CoA + 3-Oxododecanoyl-CoA (R04742, EC 2.3.1.16). Catalysed by acetyl-CoA acyltransferase: fadA.
13) Decanoyl-CoA <=> trans-Dec-2-enoyl-CoA. Decanoyl-CoA + FAD <=> trans-Dec-2-enoyl-CoA + FADH2 (R04754, EC 1.3.8.7, 1.3.8.8). Catalysed by acyl-CoA dehydrogenase: GJQ55_05355, GJQ55_12410; long-chain-acyl-CoA dehydrogenase: GJQ55_03370.
14) trans-Dec-2-enoyl-CoA <=> (S)-Hydroxydecanoyl-CoA. (S)-Hydroxydecanoyl-CoA <=> trans-Dec-2-enoyl-CoA + H2O (R04744, EC 4.2.1.17). Catalysed by 3-hydroxyacyl-CoA dehydrogenase / enoyl-CoA hydratase / 3-hydroxybutyryl-CoA epimerase: GJQ55_03380; 3-hydroxyacyl-CoA dehydrogenase / enoyl-CoA hydratase / 3-hydroxybutyryl-CoA epimerase / enoyl-CoA isomerase: fadB.
15) (S)-Hydroxydecanoyl-CoA <=> 3-Oxodecanoyl-CoA. Reaction R04743. No gene is listed for this step.
16) 3-Oxodecanoyl-CoA <=> Octanoyl-CoA + Acetyl-CoA. Octanoyl-CoA + Acetyl-CoA <=> CoA + 3-Oxodecanoyl-CoA (R03778, EC 2.3.1.16). Catalysed by acetyl-CoA acyltransferase: fadA.
17) Octanoyl-CoA <=> trans-Oct-2-enoyl-CoA. Octanoyl-CoA + FAD <=> trans-Oct-2-enoyl-CoA + FADH2 (R03777, EC 1.3.8.7, 1.3.8.8). Catalysed by acyl-CoA dehydrogenase: GJQ55_05355, GJQ55_12410; long-chain-acyl-CoA dehydrogenase: GJQ55_03370.
18) trans-Oct-2-enoyl-CoA <=> (S)-3-Hydroxyoctanoyl-CoA. (S)-3-Hydroxyoctanoyl-CoA <=> trans-Oct-2-enoyl-CoA + H2O (R04746, EC 4.2.1.17). Catalysed by 3-hydroxyacyl-CoA dehydrogenase / enoyl-CoA hydratase / 3-hydroxybutyryl-CoA epimerase: GJQ55_03380; 3-hydroxyacyl-CoA dehydrogenase / enoyl-CoA hydratase / 3-hydroxybutyryl-CoA epimerase / enoyl-CoA isomerase: fadB.
19) (S)-3-Hydroxyoctanoyl-CoA <=> 3-Oxooctanoyl-CoA. (S)-3-Hydroxyoctanoyl-CoA + NAD+ <=> 3-Oxooctanoyl-CoA + NADH + H+ (R04745, EC 1.1.1.35). Catalysed by 3-hydroxyacyl-CoA dehydrogenase / enoyl-CoA hydratase / 3-hydroxybutyryl-CoA epimerase: GJQ55_03380; 3-hydroxyacyl-CoA dehydrogenase / enoyl-CoA hydratase / 3-hydroxybutyryl-CoA epimerase / enoyl-CoA isomerase: fadB.
20) 3-Oxooctanoyl-CoA <=> Hexanoyl-CoA + Acetyl-CoA. Hexanoyl-CoA + Acetyl-CoA <=> CoA + 3-Oxooctanoyl-CoA (R04747, EC 2.3.1.16). Catalysed by acetyl-CoA acyltransferase: fadA.
21) Hexanoyl-CoA <=> trans-Hex-2-enoyl-CoA. Hexanoyl-CoA + FAD <=> trans-Hex-2-enoyl-CoA + FADH2 (R04751, EC 1.3.8.7, 1.3.8.8). Catalysed by acyl-CoA dehydrogenase: GJQ55_05355, GJQ55_12410; long-chain-acyl-CoA dehydrogenase: GJQ55_03370.
22) trans-Hex-2-enoyl-CoA <=> (S)-Hydroxyhexanoyl-CoA. (S)-Hydroxyhexanoyl-CoA <=> trans-Hex-2-enoyl-CoA + H2O (R04749, EC 4.2.1.17). Catalysed by 3-hydroxyacyl-CoA dehydrogenase / enoyl-CoA hydratase / 3-hydroxybutyryl-CoA epimerase: GJQ55_03380; 3-hydroxyacyl-CoA dehydrogenase / enoyl-CoA hydratase / 3-hydroxybutyryl-CoA epimerase / enoyl-CoA isomerase: fadB.
23) (S)-Hydroxyhexanoyl-CoA <=> 3-Oxohexanoyl-CoA. (S)-Hydroxyhexanoyl-CoA + NAD+ <=> 3-Oxohexanoyl-CoA + NADH + H+ (R04748, EC 1.1.1.35). Catalysed by 3-hydroxyacyl-CoA dehydrogenase / enoyl-CoA hydratase / 3-hydroxybutyryl-CoA epimerase: GJQ55_03380; 3-hydroxyacyl-CoA dehydrogenase / enoyl-CoA hydratase / 3-hydroxybutyryl-CoA epimerase / enoyl-CoA isomerase: fadB.
24) 3-Oxohexanoyl-CoA <=> Butanoyl-CoA + Acetyl-CoA. Acetyl-CoA + Butanoyl-CoA <=> CoA + 3-Oxohexanoyl-CoA (R01177, EC 2.3.1.16, 2.3.1.9). Catalysed by acetyl-CoA C-acetyltransferase: GJQ55_00775, GJQ55_02615, GJQ55_03375, GJQ55_08595; acetyl-CoA acyltransferase: fadA.
25) Butanoyl-CoA <=> Crotonoyl-CoA. Butanoyl-CoA + FAD <=> FADH2 + Crotonoyl-CoA (R01175, EC 1.3.8.7). Catalysed by acyl-CoA dehydrogenase: GJQ55_05355, GJQ55_12410.
26) Crotonoyl-CoA <=> (S)-3-Hydroxybutanoyl-CoA. (S)-3-Hydroxybutanoyl-CoA <=> Crotonoyl-CoA + H2O (R03026, EC 4.2.1.17). Catalysed by 3-hydroxyacyl-CoA dehydrogenase / enoyl-CoA hydratase / 3-hydroxybutyryl-CoA epimerase: GJQ55_03380; 3-hydroxyacyl-CoA dehydrogenase / enoyl-CoA hydratase / 3-hydroxybutyryl-CoA epimerase / enoyl-CoA isomerase: fadB.
27) (S)-3-Hydroxybutanoyl-CoA <=> Acetoacetyl-CoA. (S)-3-Hydroxybutanoyl-CoA + NAD+ <=> Acetoacetyl-CoA + NADH + H+ (R01975, EC 1.1.1.35). Catalysed by 3-hydroxyacyl-CoA dehydrogenase / enoyl-CoA hydratase / 3-hydroxybutyryl-CoA epimerase: GJQ55_03380; 3-hydroxyacyl-CoA dehydrogenase / enoyl-CoA hydratase / 3-hydroxybutyryl-CoA epimerase / enoyl-CoA isomerase: fadB.
28) Acetoacetyl-CoA <=> Acetyl-CoA. 2 Acetyl-CoA <=> CoA + Acetoacetyl-CoA (R00238, EC 2.3.1.16, 2.3.1.9). Catalysed by acetyl-CoA C-acetyltransferase: GJQ55_00775, GJQ55_02615, GJQ55_03375, GJQ55_08595; acetyl-CoA acyltransferase: fadA.

Tetrahydrofolate biosynthesis, GTP => THF (module M00126, complete in this genome):
1) GTP <=> Formamidopyrimidine nucleoside triphosphate. GTP + H2O <=> Formamidopyrimidine nucleoside triphosphate (R00428, EC 3.5.4.16). Catalysed by GTP cyclohydrolase IA: folE (GJQ55_07755).
2) Formamidopyrimidine nucleoside triphosphate <=> 2,5-Diaminopyrimidine nucleoside triphosphate. Formamidopyrimidine nucleoside triphosphate + H2O <=> 2,5-Diaminopyrimidine nucleoside triphosphate + Formate (R05046, EC 3.5.4.16). Catalysed by GTP cyclohydrolase IA: folE.
3) 2,5-Diaminopyrimidine nucleoside triphosphate <=> 2,5-Diamino-6-(5'-triphosphoryl-3',4'-trihydroxy-2'-oxopentyl)-amino-4-oxopyrimidine (R05048, EC 3.5.4.16). Catalysed by GTP cyclohydrolase IA: folE.
4) 2,5-Diamino-6-(5'-triphosphoryl-3',4'-trihydroxy-2'-oxopentyl)-amino-4-oxopyrimidine <=> 7,8-Dihydroneopterin 3'-triphosphate. 7,8-Dihydroneopterin 3'-triphosphate + H2O <=> 2,5-Diamino-6-(5'-triphosphoryl-3',4'-trihydroxy-2'-oxopentyl)-amino-4-oxopyrimidine (R04639, EC 3.5.4.16). Catalysed by GTP cyclohydrolase IA: folE.
5) 7,8-Dihydroneopterin 3'-triphosphate <=> Dihydroneopterin phosphate. Reaction R04638. No gene is listed for this step.
6) Dihydroneopterin phosphate <=> 7,8-Dihydroneopterin. Reaction R04621. No gene is listed for this step.
  Alternative to steps 5-6: 7,8-Dihydroneopterin 3'-triphosphate <=> 7,8-Dihydroneopterin. 7,8-Dihydroneopterin 3'-triphosphate + 3 H2O <=> 7,8-Dihydroneopterin + 3 Orthophosphate (R04620, EC 3.1.3.1). Catalysed by alkaline phosphatase D: GJQ55_01535, GJQ55_03930.
7) 7,8-Dihydroneopterin <=> 6-(Hydroxymethyl)-7,8-dihydropterin. 7,8-Dihydroneopterin <=> Glycolaldehyde + 6-(Hydroxymethyl)-7,8-dihydropterin (R03504, EC 4.1.2.25). Catalysed by 7,8-dihydroneopterin aldolase/epimerase/oxygenase: folB (GJQ55_10820).
8) 6-(Hydroxymethyl)-7,8-dihydropterin <=> 6-Hydroxymethyl-7,8-dihydropterin diphosphate. ATP + 6-(Hydroxymethyl)-7,8-dihydropterin <=> AMP + 6-Hydroxymethyl-7,8-dihydropterin diphosphate (R03503, EC 2.7.6.3). Catalysed by 2-amino-4-hydroxy-6-hydroxymethyldihydropteridine diphosphokinase: folK (GJQ55_01915), folK (GJQ55_04580), folK (GJQ55_10815).
9) From the product of step 7: 6-(Hydroxymethyl)-7,8-dihydropterin <=> Dihydropteroate. 6-(Hydroxymethyl)-7,8-dihydropterin + 4-Aminobenzoate <=> Dihydropteroate + H2O (R03066, EC 2.5.1.15). Catalysed by dihydropteroate synthase: folP (GJQ55_03250).
10) From the product of step 8: 6-Hydroxymethyl-7,8-dihydropterin diphosphate <=> Dihydropteroate. 6-Hydroxymethyl-7,8-dihydropterin diphosphate + 4-Aminobenzoate <=> Diphosphate + Dihydropteroate (R03067, EC 2.5.1.15). Catalysed by dihydropteroate synthase: folP.
11) Dihydropteroate <=> Dihydrofolate. ATP + Dihydropteroate + L-Glutamate <=> ADP + Orthophosphate + Dihydrofolate (R02237, EC 6.3.2.12, 6.3.2.17). Catalysed by dihydrofolate synthase / folylpolyglutamate synthase: folC (GJQ55_07130).
12) Dihydrofolate <=> Tetrahydrofolate. Tetrahydrofolate + NAD+ <=> Dihydrofolate + NADH + H+ (R00936, EC 1.5.1.3). Catalysed by dihydrofolate reductase: GJQ55_12290; dihydromonapterin reductase / dihydrofolate reductase: GJQ55_04575. Alternatively: Tetrahydrofolate + NADP+ <=> Dihydrofolate + NADPH + H+ (R00939, EC 1.5.1.3). Catalysed by dihydrofolate reductase: GJQ55_12290; dihydromonapterin reductase / dihydrofolate reductase: GJQ55_04575.

De novo purine biosynthesis, PRPP + glutamine => IMP (module M00048, complete in this genome):
1) 5-Phospho-alpha-D-ribose 1-diphosphate + L-Glutamine <=> 5-Phosphoribosylamine. 5-Phosphoribosylamine + Diphosphate + L-Glutamate <=> L-Glutamine + 5-Phospho-alpha-D-ribose 1-diphosphate + H2O (R01072, EC 2.4.2.14). Catalysed by amidophosphoribosyltransferase: purF (GJQ55_07115).
2) 5-Phosphoribosylamine <=> 5'-Phosphoribosylglycinamide. ATP + 5-Phosphoribosylamine + Glycine <=> ADP + Orthophosphate + 5'-Phosphoribosylglycinamide (R04144, EC 6.3.4.13). Catalysed by phosphoribosylamine---glycine ligase: purD (GJQ55_10715).
3) 5'-Phosphoribosylglycinamide <=> 5'-Phosphoribosyl-N-formylglycinamide. 10-Formyltetrahydrofolate + 5'-Phosphoribosylglycinamide <=> Tetrahydrofolate + 5'-Phosphoribosyl-N-formylglycinamide (R04325, EC 2.1.2.2). Catalysed by phosphoribosylglycinamide formyltransferase 1: purN (GJQ55_04985). Alternatively: Formate + ATP + 5'-Phosphoribosylglycinamide <=> ADP + Orthophosphate + 5'-Phosphoribosyl-N-formylglycinamide (R06974, EC 6.3.1.21). Catalysed by phosphoribosylglycinamide formyltransferase 2: purT (GJQ55_07830).
4) 5'-Phosphoribosyl-N-formylglycinamide <=> 2-(Formamido)-N1-(5'-phosphoribosyl)acetamidine. ATP + 5'-Phosphoribosyl-N-formylglycinamide + L-Glutamine + H2O <=> ADP + Orthophosphate + 2-(Formamido)-N1-(5'-phosphoribosyl)acetamidine + L-Glutamate (R04463, EC 6.3.5.3). Catalysed by phosphoribosylformylglycinamidine synthase: purL (GJQ55_09895).
5) 2-(Formamido)-N1-(5'-phosphoribosyl)acetamidine <=> Aminoimidazole ribotide. ATP + 2-(Formamido)-N1-(5'-phosphoribosyl)acetamidine <=> ADP + Orthophosphate + Aminoimidazole ribotide (R04208, EC 6.3.3.1). Catalysed by phosphoribosylformylglycinamidine cyclo-ligase: purM (GJQ55_04990).
6) Aminoimidazole ribotide <=> 5-Carboxyamino-1-(5-phospho-D-ribosyl)imidazole. ATP + Aminoimidazole ribotide + HCO3- <=> ADP + Orthophosphate + 5-Carboxyamino-1-(5-phospho-D-ribosyl)imidazole (R07404, EC 6.3.4.18). Catalysed by 5-(carboxyamino)imidazole ribonucleotide synthase: GJQ55_05335.
7) 5-Carboxyamino-1-(5-phospho-D-ribosyl)imidazole <=> 1-(5-Phospho-D-ribosyl)-5-amino-4-imidazolecarboxylate (R07405, EC 5.4.99.18). Catalysed by 5-(carboxyamino)imidazole ribonucleotide mutase: purE (GJQ55_05340).
8) 1-(5-Phospho-D-ribosyl)-5-amino-4-imidazolecarboxylate <=> 1-(5'-Phosphoribosyl)-5-amino-4-(N-succinocarboxamide)-imidazole. ATP + 1-(5-Phospho-D-ribosyl)-5-amino-4-imidazolecarboxylate + L-Aspartate <=> ADP + Orthophosphate + 1-(5'-Phosphoribosyl)-5-amino-4-(N-succinocarboxamide)-imidazole (R04591, EC 6.3.2.6). Catalysed by phosphoribosylaminoimidazole-succinocarboxamide synthase: purC (GJQ55_08460).
9) 1-(5'-Phosphoribosyl)-5-amino-4-(N-succinocarboxamide)-imidazole <=> 1-(5'-Phosphoribosyl)-5-amino-4-imidazolecarboxamide. 1-(5'-Phosphoribosyl)-5-amino-4-(N-succinocarboxamide)-imidazole <=> Fumarate + 1-(5'-Phosphoribosyl)-5-amino-4-imidazolecarboxamide (R04559, EC 4.3.2.2). Catalysed by adenylosuccinate lyase: purB (GJQ55_06040).
10) 1-(5'-Phosphoribosyl)-5-amino-4-imidazolecarboxamide <=> 1-(5'-Phosphoribosyl)-5-formamido-4-imidazolecarboxamide. 10-Formyltetrahydrofolate + 1-(5'-Phosphoribosyl)-5-amino-4-imidazolecarboxamide <=> Tetrahydrofolate + 1-(5'-Phosphoribosyl)-5-formamido-4-imidazolecarboxamide (R04560, EC 2.1.2.3). Catalysed by phosphoribosylaminoimidazolecarboxamide formyltransferase / IMP cyclohydrolase: purH (GJQ55_10710).
11) 1-(5'-Phosphoribosyl)-5-formamido-4-imidazolecarboxamide <=> IMP. IMP + H2O <=> 1-(5'-Phosphoribosyl)-5-formamido-4-imidazolecarboxamide (R01127, EC 3.5.4.10). Catalysed by phosphoribosylaminoimidazolecarboxamide formyltransferase / IMP cyclohydrolase: purH.

Citrate cycle (TCA cycle, Krebs cycle) (module M00009, complete in this genome):
1) Acetyl-CoA + Oxaloacetate <=> Citrate. Citrate + CoA <=> Acetyl-CoA + H2O + Oxaloacetate (R00351, EC 2.3.3.1, 2.3.3.5). Catalysed by citrate synthase: gltA (GJQ55_05910); 2-methylcitrate synthase: prpC (GJQ55_06555).
2) Citrate <=> Isocitrate. Citrate <=> cis-Aconitate + H2O (R01325, EC 4.2.1.3). Catalysed by aconitate hydratase: acnA (GJQ55_07390); aconitate hydratase 2 / 2-methylisocitrate dehydratase: GJQ55_07370, acnB (GJQ55_07395). Then: Isocitrate <=> cis-Aconitate + H2O (R01900, EC 4.2.1.3). Catalysed by aconitate hydratase: acnA; aconitate hydratase 2 / 2-methylisocitrate dehydratase: GJQ55_07370, acnB. Alternatively: Citrate <=> Isocitrate (R01324, EC 4.2.1.3). Catalysed by aconitate hydratase: acnA; aconitate hydratase 2 / 2-methylisocitrate dehydratase: GJQ55_07370, acnB.
3) Isocitrate <=> 2-Oxoglutarate. Isocitrate + NADP+ <=> Oxalosuccinate + NADPH + H+ (R01899, EC 1.1.1.42). Catalysed by isocitrate dehydrogenase: GJQ55_06330. Then: Oxalosuccinate <=> 2-Oxoglutarate + CO2 (R00268, EC 1.1.1.42). Catalysed by isocitrate dehydrogenase: GJQ55_06330. Alternatively: Isocitrate + NADP+ <=> 2-Oxoglutarate + CO2 + NADPH + H+ (R00267, EC 1.1.1.42). Catalysed by isocitrate dehydrogenase: GJQ55_06330.
